epoxysqualene biosynthesis in Diaphorobacter nitroreducens
Subsystem of Diaphorobacter-nitroreducens (paromita98/RECONSTRUCTION-OF-GENOME-SCALE-METABOLIC-MODEL), a genome-scale metabolic model of Diaphorobacter nitroreducens. It holds 3 reactions and 1 gene.

1. Farnesyl-diphosphate:farnesyl-diphosphate farnesyltransferase, EC 2.5.1.21
   2 Farnesyldiphosphate → PPi + H+ + Presqualene diphosphate  (cytosol)
   Genes: NZ_CP016278_1_1777729_1778679

2. presqualene-diphosphate diphosphate-lyase (reducing, squalene-forming), EC 2.5.1.21
   NADPH + Presqualene diphosphate → PPi + NADP + Supraene  (cytosol)
   Genes: NZ_CP016278_1_1777729_1778679

3. Squalene synthase, EC 2.5.1.21
   NADPH + 2 Farnesyldiphosphate → 2 PPi + H+ + NADP + Supraene  (cytosol)
   Genes: NZ_CP016278_1_1777729_1778679